Cardiolipin Biosynthesis CL(14:1(9Z)/15:1(9Z)/15:1(9Z)/22:1(11Z)) (SMP0010073, PW010931)

Organism: Saccharomyces cerevisiae
Category: Metabolic

Summary:
The biosynthesis of cardiolipin (CL) begins in the endoplasmic reticulum. Glycerone phosphate interacts with an NADPH resulting in the release of NADP and glycerol 3-phosphate. Glycerol 3-phosphate reacts with glycerol-3-phosphate O-acyltransferase resulting in the release of 1-acyl-sn-glycerol 3-phosphate (lysophosphatidic acid or LysoPA). The resulting compound reacts with an acyl-CoA via lysophosphatidate acyltransferase, resulting in the release of a phosphatidic acid (PA or 1,2-diacyl-sn-glycerol 3-phosphate). Phosphatidic acid is transported to the mitochondrial outer membrane. Once in, it gets transported into the mitochondrial inner membrane. The phosphatidic acid reacts with cytidine triphosphate through a phosphatidate cytidyltransferase resulting in the release of a CDP-diacylglycerol (CDP-DG). The resulting compound reacts with a glycerol 3-phosphate through a CDP-diacylglycerol-glycerol-3-phosphate 3-phosphatidyltransferase resulting in the release of cytidine monophosphate and phosphatidylglycerophosphate (PGP). PGP reacts with phosphatidylglycerophosphatase GEP4 resulting in the release of phosphatidylglycerol (PG). PG reacts with a CDP-DG through a cardiolipin synthase resulting in the release of CL and cytidine monophosphate. Cardiolipin remodelling begins with the removal of an acyl chain to form 1-monolysocardiolipin (1-MLCL) via the lipase Cld1p. This is followed by the enzyme Taz1p transferring an acyl chain from a phospholipid (e.g. phosphatidylcholine) to reform cardiolipin.

Proteins:
Glycerol-3-phosphate O-acyltransferase 2 (GPT2, P36148); Glycerol-3-phosphate O-acyltransferase 1 (SCT1, P32784); acyl-CoA:lyso-phospholipid acyltransferase (ALE1, Q08548); Probable 1-acyl-sn-glycerol-3-phosphate acyltransferase (SLC1, P33333); Lipase 4 (TGL4, P36165); Lysophosphatidic acid:oleoyl-CoA acyltransferase 1 (LOA1, Q06508); Lipase 5 (TGL5, Q12043); CDP-diacylglycerol--glycerol-3-phosphate 3-phosphatidyltransferase (PGS1, P25578); Phosphatidate cytidylyltransferase, mitochondrial (TAM41, P53230); Phosphatidylglycerophosphatase GEP4, mitochondrial (GEP4, P38812); Protein UPS1, mitochondrial (UPS1, Q05776); Mitochondrial distribution and morphology protein 34 (MDM34, P53083); Phosphatidate cytidylyltransferase (CDS1, P38221); Mitochondrial distribution and morphology protein 35 (MDM35, O60200); Maintenance of mitochondrial morphology protein 1 (MMM1, P41800); Mitochondrial distribution and morphology protein 10 (MDM10, P18409); Mitochondrial distribution and morphology protein 12 (MDM12, Q92328); Cardiolipin synthase (CMP-forming) (CRD1, Q07560); lipase Cldp1 (CENPK1137D_3078, N1P9W4); transacylase Taz1p (CENPK1137D_1833, N1NWI7)

Metabolites:
(2E)-Hexadecenoyl-CoA; 1-MLCL(0:0/16:0/16:0/16:0); 1-palmitoylglycerol 3-phosphate; 2-MLCL(16:0/16:0/16:0/0:0); CDP-DG(14:1(9Z)/15:1(9Z)); CDP-DG(16:0/16:0); CL(14:1(9Z)/15:1(9Z)/15:1(9Z)/22:1(11Z)); Coenzyme A; Cytidine monophosphate; Cytidine triphosphate; Glycerol 3-phosphate; Glycerone phosphate; Hydrogen Ion; NADP; NADPH; PA(14:1(9Z)/15:1(9Z)); PG(16:0/16:0); PGP(16:0/16:0); Palmityl-CoA; Phosphate; Pyrophosphate; Water

Steps:
1. Hydrogen Ion + Glycerone phosphate + NADPH => NADP + Glycerol 3-phosphate
2. (2E)-Hexadecenoyl-CoA + Glycerol 3-phosphate => Coenzyme A + 1-palmitoylglycerol 3-phosphate; catalysed by Glycerol-3-phosphate O-acyltransferase (GPT2, SCT1)
3. Palmityl-CoA + 1-palmitoylglycerol 3-phosphate => Coenzyme A + PA(14:1(9Z)/15:1(9Z)); catalysed by oleoyl-CoA: lysophosphatidate acyltransferase (LOA1, ALE1, TGL4, SLC1, TGL5)
4. Transport: PA(14:1(9Z)/15:1(9Z)) [Mitochondrial Outer Membrane] => PA(14:1(9Z)/15:1(9Z)) [Inner Membrane]; transporter: Ups1/Mdm35p heterodimer (UPS1, MDM35)
5. Transport: PA(14:1(9Z)/15:1(9Z)) [Endoplasmic Reticulum] => PA(14:1(9Z)/15:1(9Z)) [Mitochondrial Outer Membrane]; transporter: ERMES COMPLEX (MMM1, MDM12, MDM10, MDM34)
6. Cytidine triphosphate + PA(14:1(9Z)/15:1(9Z)) + Hydrogen Ion => Pyrophosphate + CDP-DG(14:1(9Z)/15:1(9Z)); catalysed by Phosphatidate cytidylyltransferase (CDS1, TAM41); EC 2.7.7.41
7. Glycerol 3-phosphate + CDP-DG(14:1(9Z)/15:1(9Z)) => Cytidine monophosphate + PGP(16:0/16:0) + Hydrogen Ion; catalysed by CDP-diacylglycerol--glycerol-3-phosphate 3-phosphatidyltransferase (PGS1); EC 2.7.8.5
8. Water + PGP(16:0/16:0) => PG(16:0/16:0) + Phosphate; catalysed by Phosphatidylglycerophosphatase GEP4, mitochondrial (GEP4); EC 3.1.3.27
9. PG(16:0/16:0) + CDP-DG(16:0/16:0) => Cytidine monophosphate + Hydrogen Ion + CL(14:1(9Z)/15:1(9Z)/15:1(9Z)/22:1(11Z)); catalysed by Cardiolipin synthase (CMP-forming) (CRD1); EC 2.7.8.41
10. CL(14:1(9Z)/15:1(9Z)/15:1(9Z)/22:1(11Z)) => CL(14:1(9Z)/15:1(9Z)/15:1(9Z)/22:1(11Z)) (the change is not specified)
11. CL(14:1(9Z)/15:1(9Z)/15:1(9Z)/22:1(11Z)) => 1-MLCL(0:0/16:0/16:0/16:0); catalysed by lipase Cldp1 (CENPK1137D_3078)
12. 1-MLCL(0:0/16:0/16:0/16:0) => 2-MLCL(16:0/16:0/16:0/0:0)
13. 2-MLCL(16:0/16:0/16:0/0:0) => 2-MLCL(16:0/16:0/16:0/0:0) (the change is not specified)
14. 2-MLCL(16:0/16:0/16:0/0:0) => CL(14:1(9Z)/15:1(9Z)/15:1(9Z)/22:1(11Z)); catalysed by transacylase Taz1p (CENPK1137D_1833)